Corynebacterium glutamicum ATCC 13032 (ModelSEED/ProjectNotebooks): Streptomycin biosynthesis
Organism: Corynebacterium glutamicum ATCC 13032
7 reactions and 9 genes.
The model file names no subsystems; reactions are grouped by the subsystem or pathway that their identifiers have in BiGG, VMH, KEGG or MetaCyc, so a group may be only a fragment of its pathway.

1. dTTP:alpha-D-glucose-1-phosphate thymidylyltransferase (rxn01675), EC 2.7.7.24
   Glucose-1-phosphate + TTP ⇌ PPi + dTDPglucose  (cytosol)
   Genes: peg_373

2. dTDPglucose 4,6-hydro-lyase (rxn01997), EC 4.2.1.46
   dTDPglucose → dTDP-4-oxo-6-deoxy-D-glucose + H2O  (cytosol)
   Genes: peg_375

3. dTDP-4-dehydro-6-deoxy-D-glucose 3,5-epimerase (rxn02000), EC 5.1.3.13
   dTDP-4-oxo-6-deoxy-D-glucose ⇌ dTDP-4-oxo-L-rhamnose  (cytosol)
   Genes: peg_374

4. dTDP-6-deoxy-L-mannose:NADP+ 4-oxidoreductase (rxn02003), EC 1.1.1.133
   NADP + dTDP-rhamnose ⇌ NADPH + dTDP-4-oxo-L-rhamnose + H+  (cytosol)
   Genes: peg_374

5. ATP:D-glucose 6-phosphotransferase (rxn00216), EC 2.7.1.1, 2.7.1.2
   D-Glucose + ATP ⇌ D-glucose-6-phosphate + ADP  (cytosol)
   Genes: peg_2037

6. 1D-myo-Inositol 3-phosphate phosphahydrolase (rxn00883), EC 3.1.3.25
   Inositol 3-phosphate + H2O → Phosphate + L-Inositol + H+  (cytosol)
   Genes: peg_2634

7. myo-Inositol:NAD+ 2-oxidoreductase (rxn00879), EC 1.1.1.18
   NAD + L-Inositol ⇌ NADH + 2-Inosose + H+  (cytosol)
   Genes: peg_199 or peg_206 or peg_202 or peg_2957